Glyoxylate and dicarboxylate metabolism in an organism or community that the file does not name
Subsystem of Anaerotruncus_SEED_model (itsamit/BovineGut), a genome-scale metabolic model of an organism or community that the file does not name. It holds 7 reactions and 10 genes.
The model file names no subsystems; reactions are grouped by the subsystem or pathway that their identifiers have in BiGG, VMH, KEGG or MetaCyc, so a group may be only a fragment of its pathway.

1. R tartrate hydro lyase oxaloacetate forming (rxn00245_c0), EC 4.2.1.32
   Tartrate -> H2O + Oxaloacetate  (cytosol_0)
   Genes: fig|6666666.1104744.peg.3308 or fig|6666666.1104744.peg.373

2. rxn03440 (rxn03440_c0), EC 4.2.1.148
   L-erythro-3-Methylmalyl-CoA <-> H2O + Mesaconyl-CoA  (cytosol_0)
   Genes: fig|6666666.1104744.peg.2088

3. Oxalate:CoA ligase (AMP-forming) (rxn01135_c0), EC 6.2.1.8
   ATP + CoA + Oxalate <-> PPi + AMP + Oxalyl-CoA  (cytosol_0)
   Genes: fig|6666666.1104744.peg.3463

4. glycine synthase (rxn00908_c0), EC 1.4.4.2, 1.8.1.4, 2.1.2.10
   NAD + Glycine + Tetrahydrofolate <-> NADH + CO2 + NH3 + 5-10-Methylenetetrahydrofolate  (cytosol_0)
   Genes: fig|6666666.1104744.peg.285

5. 4 hydroxy 2 oxoglutarate glyoxylate lyase pyruvate forming (rxn00328_c0), EC 4.1.3.16, 4.1.3.42
   4-Hydroxy-2-oxoglutarate <-> Pyruvate + Glyoxalate  (cytosol_0)
   Genes: ((fig|6666666.1104744.peg.2355 or fig|6666666.1104744.peg.206) and (fig|6666666.1104744.peg.2355 or fig|6666666.1104744.peg.206)) or fig|6666666.1104744.peg.2355 or fig|6666666.1104744.peg.206

6. 2-Phosphoglycolate phosphohydrolase (rxn00980_c0), EC 3.1.3.18
   H2O + 2-Phosphoglycolate -> Phosphate + Glycolate  (cytosol_0)
   Genes: fig|6666666.1104744.peg.1403 or fig|6666666.1104744.peg.277

7. hydroxypyruvate carboxy lyase glycolaldehyde forming (rxn01014_c0), EC 4.1.1.40
   H+ + Hydroxypyruvate <-> CO2 + Glycolaldehyde  (cytosol_0)
   Genes: fig|6666666.1104744.peg.520